StreptococcusEquinus.mdl (vicru93/Community-scale-metabolic-modelling-in-AD): Pantothenate and CoA biosynthesis
Organism: an organism or community that the file does not name
13 reactions and 19 genes.
The model file names no subsystems; reactions are grouped by the subsystem or pathway that their identifiers have in BiGG, VMH, KEGG or MetaCyc, so a group may be only a fragment of its pathway.

reaction | equation | compartment | EC | gene rule | PMID
rxn06023_c0: CoA:apo-[acyl-carrier-protein] pantetheinephosphotransferase | CoA + apo-ACP <=> Adenosine 3-5-bisphosphate + ACP | cytosol | 2.7.8.7, 2.7.8.- | REF_streptococcus_equinus_RAST.CDS.1086 and REF_streptococcus_equinus_RAST.CDS.1086_mRNA | -
rxn12510_c0: ATP:pantothenate 4'-phosphotransferase | ATP + PAN => ADP + H+ + 4-phosphopantothenate | cytosol | 2.7.1.33 | REF_streptococcus_equinus_RAST.CDS.1669 and REF_streptococcus_equinus_RAST.CDS.1669_mRNA | -
rxn09177_c0: (R)-4'-Phosphopantothenate:L-cysteine ligase | CTP + L-Cysteine + 4-phosphopantothenate => PPi + CMP + 2 H+ + (R)-4'-Phosphopantothenoyl-L-cysteine | cytosol | 6.3.2.5 | REF_streptococcus_equinus_RAST.CDS.1686 and REF_streptococcus_equinus_RAST.CDS.1686_mRNA | -
rxn02341_c0: N-[(R)-4'-Phosphopantothenoyl]-L-cysteine carboxy-lyase | H+ + (R)-4'-Phosphopantothenoyl-L-cysteine => CO2 + Phosphopantetheine | cytosol | 4.1.1.36 | REF_streptococcus_equinus_RAST.CDS.1685 and REF_streptococcus_equinus_RAST.CDS.1685_mRNA | -
rxn02175_c0: ATP:pantetheine-4'-phosphate adenylyltransferase | ATP + Phosphopantetheine => PPi + Dephospho-CoA | cytosol | 2.7.7.3 | REF_streptococcus_equinus_RAST.CDS.332 and REF_streptococcus_equinus_RAST.CDS.332_mRNA | -
rxn00100_c0: ATP:dephospho-CoA 3'-phosphotransferase | ATP + Dephospho-CoA => ADP + CoA + H+ | cytosol | 2.7.1.24 | REF_streptococcus_equinus_RAST.CDS.1253 and REF_streptococcus_equinus_RAST.CDS.1253_mRNA | -
rxn12512_c0: (R)-4'-Phosphopantothenate:L-cysteine ligase | ATP + L-Cysteine + 4-phosphopantothenate => PPi + AMP + 2 H+ + (R)-4'-Phosphopantothenoyl-L-cysteine | cytosol | 6.3.2.51, 6.3.2.5 | REF_streptococcus_equinus_RAST.CDS.1686 and REF_streptococcus_equinus_RAST.CDS.1686_mRNA | -
rxn03047_c0: ATP:pantothenate 4'-phosphotransferase | ATP + N-Pantothenoylcysteine => ADP + H+ + (R)-4'-Phosphopantothenoyl-L-cysteine | cytosol | 2.7.1.33 | REF_streptococcus_equinus_RAST.CDS.1669 and REF_streptococcus_equinus_RAST.CDS.1669_mRNA | -
rxn01790_c0: (R)-Pantoate:NADP+ 2-oxidoreductase | NADP + Pantoate <=> NADPH + H+ + 2-Dehydropantoate | cytosol | 1.1.1.169 | REF_streptococcus_equinus_RAST.CDS.590 and REF_streptococcus_equinus_RAST.CDS.590_mRNA | -
rxn00912_c0: 5,10-Methylenetetrahydrofolate:3-methyl-2-oxobutanoate hydroxymethyltransferase | H2O + 3-Methyl-2-oxobutanoate + 5-10-Methylenetetrahydrofolate <=> Tetrahydrofolate + 2-Dehydropantoate | cytosol | 2.1.2.11 | REF_streptococcus_equinus_RAST.CDS.221_mRNA and REF_streptococcus_equinus_RAST.CDS.221 | -
rxn02128_c0: ATP:pantothenate 4'-phosphotransferase | ATP + Pantetheine => ADP + H+ + Phosphopantetheine | cytosol | 2.7.1.33, 2.7.1.34 | REF_streptococcus_equinus_RAST.CDS.1669 and REF_streptococcus_equinus_RAST.CDS.1669_mRNA | -
rxn02186_c0: 2,3-Dihydroxy-3-methylbutanoate:NADP+ oxidoreductase (isomerizing) | NADPH + H+ + ALCTT <=> NADP + 2,3-Dihydroxy-isovalerate | cytosol | 1.1.1.86 | REF_streptococcus_equinus_RAST.CDS.20 | -
rxn00898_c0: 2,3-Dihydroxy-3-methylbutanoate hydro-lyase | 2,3-Dihydroxy-isovalerate => H2O + 3-Methyl-2-oxobutanoate | cytosol | 4.2.1.9 | REF_streptococcus_equinus_RAST.CDS.23_mRNA and REF_streptococcus_equinus_RAST.CDS.23 | -

Genes: REF_streptococcus_equinus_RAST.CDS.1686, REF_streptococcus_equinus_RAST.CDS.1686_mRNA, REF_streptococcus_equinus_RAST.CDS.23_mRNA, REF_streptococcus_equinus_RAST.CDS.23, REF_streptococcus_equinus_RAST.CDS.1253, REF_streptococcus_equinus_RAST.CDS.1253_mRNA, REF_streptococcus_equinus_RAST.CDS.332, REF_streptococcus_equinus_RAST.CDS.332_mRNA, REF_streptococcus_equinus_RAST.CDS.1086, REF_streptococcus_equinus_RAST.CDS.1086_mRNA, REF_streptococcus_equinus_RAST.CDS.1669, REF_streptococcus_equinus_RAST.CDS.1669_mRNA, REF_streptococcus_equinus_RAST.CDS.590, REF_streptococcus_equinus_RAST.CDS.590_mRNA, REF_streptococcus_equinus_RAST.CDS.221_mRNA, REF_streptococcus_equinus_RAST.CDS.221, REF_streptococcus_equinus_RAST.CDS.1685, REF_streptococcus_equinus_RAST.CDS.1685_mRNA, REF_streptococcus_equinus_RAST.CDS.20